GCA_029023785.1 (dienerlab/2026_strain_course): tetrahydrofolate biosynthesis
Organism: an organism or community that the file does not name
10 reactions and 7 genes.

reaction | equation | compartment | EC | gene rule | PMID
rxn01210_c0: 10-Formyltetrahydrofolate:L-glutamate ligase (ADP-forming) | ATP + L-Glutamate + 10-Formyltetrahydrofolate -> Phosphate + H+ + ADP + 10-Formyl-THF-L-glutamate | cytosol | 6.3.2.12 | CP118955_1_1862 | -
rxn02200_c0: 2-amino-4-hydroxy-6-hydroxymethyl-7,8-dihydropteridine:4-aminobenzoate 2-amino-4-hydroxydihydropteridine-6-methenyltransferase | ABEE + 6-hydroxymethyl dihydropterin -> H2O + Dihydropteroate | cytosol | 2.5.1.15 | - | -
rxn01603_c0: 7,8-dihydropteroate:L-glutamate ligase (ADP-forming) | ATP + L-Glutamate + Dihydropteroate -> Phosphate + H+ + ADP + Dihydrofolate | cytosol | 6.3.2.12 | CP118955_1_1862 | -
rxn00684_c0: 5,6,7,8-Tetrahydrofolate:NAD+ oxidoreductase | NAD + Tetrahydrofolate <-> H+ + NADH + Dihydrofolate | cytosol | 1.5.1.3 | CP118955_1_1532 or CP118955_1_1637 or CP118955_1_2297 or CP118955_1_354 or CP118955_1_858 or CP118955_1_907 | -
rxn00686_c0: 5,6,7,8-Tetrahydrofolate:NADP+ oxidoreductase | NADP + Tetrahydrofolate <-> H+ + NADPH + Dihydrofolate | cytosol | 1.5.1.3 | CP118955_1_1532 or CP118955_1_1637 or CP118955_1_2297 or CP118955_1_354 or CP118955_1_858 or CP118955_1_907 | -
rxn01601_c0: Dihydrofolate:NAD+ oxidoreductase | NAD + Dihydrofolate <-> H+ + NADH + Folate | cytosol | 1.5.1.3 | CP118955_1_1532 or CP118955_1_1637 or CP118955_1_2297 or CP118955_1_354 or CP118955_1_858 or CP118955_1_907 | -
rxn01602_c0: Dihydrofolate:NADP+ oxidoreductase | H+ + NADPH + Folate -> NADP + Dihydrofolate | cytosol | 1.5.1.3 | CP118955_1_1532 or CP118955_1_1637 or CP118955_1_2297 or CP118955_1_354 or CP118955_1_858 or CP118955_1_907 | -
rxn12649_c0: 5,6,7,8-tetrahydrofolate:NADP+ oxidoreductase | 2 H+ + 2 NADPH + Folate -> 2 NADP + Tetrahydrofolate | cytosol | 1.5.1.3 | CP118955_1_1532 or CP118955_1_1637 or CP118955_1_2297 or CP118955_1_354 or CP118955_1_858 or CP118955_1_907 | -
rxn14120_c0: 5,6,7,8-Tetrahydrofolate:NAD+ oxidoreductase | 2 H+ + 2 NADH + Folate -> 2 NAD + Tetrahydrofolate | cytosol | 1.5.1.3 | CP118955_1_1532 or CP118955_1_1637 or CP118955_1_2297 or CP118955_1_354 or CP118955_1_858 or CP118955_1_907 | -
rxn02201_c0: 2-amino-4-hydroxy-6-hydroxymethyl-7,8-dihydropteridine-diphosphate:4-aminobenzoate 2-amino-4-hydroxydihydropteridine-6-methenyltransferase | ABEE + 2-Amino-4-hydroxy-6-hydroxymethyl-7-8-dihydropteridinediphosphate -> PPi + H+ + Dihydropteroate | cytosol | 2.5.1.15 | - | -